Generic genome-scale metabolic model of Homo sapiens (QuantitativeBiology/ai-hackathon-humangem): Xenobiotics metabolism
Organism: Homo sapiens
155 reactions and 106 genes.

1. Unspecific Monooxygenase (MAR04017), EC 1.14.14.1
   benzo[a]pyrene + H+ + NADPH + O2 => H2O + NADP+ + Benzo[A]Pyrene-2,3-Oxide  (cytosol)

2. Microsomal Epoxide Hydrolase (MAR04021), EC 3.3.2.9
   H2O + Benzo[A]Pyrene-2,3-Oxide => Benzo[A]Pyrene-2,3-Diol  (cytosol)
   Genes: EPHX2

3. Unspecific Monooxygenase (MAR04019), EC 1.14.14.1
   benzo[a]pyrene + H+ + NADPH + O2 => H2O + NADP+ + Benzo[A]Pyrene-2,3-Oxide  (endoplasmic reticulum)
   Genes: CYP3A43 or CYP2D6 or CYP3A5 or CYP2C18 or CYP2E1 or CYP2J2 or CYP1B1 or CYP2C9 or CYP2C8 or CYP1A1 or CYP1A2 or CYP4B1 or CYP3A4 or CYP3A7 or CYP2S1 or CYP4F11 or CYP4Z1 or CYP4F12 or CYP4F8 or CYP2B6 or CYP2F1 or CYP2A13 or CYP2A7 or CYP2A6

4. Microsomal Epoxide Hydrolase (MAR04023), EC 3.3.2.9
   H2O + Benzo[A]Pyrene-2,3-Oxide => Benzo[A]Pyrene-2,3-Diol  (endoplasmic reticulum)
   Genes: EPHX1

5. Microsomal Epoxide Hydrolase (MAR04025), EC 3.3.2.9
   H2O + Benzo[A]Pyrene-2,3-Oxide => Benzo[A]Pyrene-2,3-Diol  (peroxisome)
   Genes: EPHX2

6. Microsomal Epoxide Hydrolase (MAR04029), EC 3.3.2.9
   benzo[a]pyrene-4,5-oxide + H2O => 2 H+ + Benzo[A]Pyrene-4,5-Diol  (endoplasmic reticulum)
   Genes: EPHX1

7. Microsomal Epoxide Hydrolase (MAR04031), EC 3.3.2.9
   benzo[a]pyrene-4,5-oxide + H2O => 2 H+ + Benzo[A]Pyrene-4,5-Diol  (peroxisome)
   Genes: EPHX2

8. Microsomal Epoxide Hydrolase (MAR04035), EC 3.3.2.9
   benzo[a]pyrene-9,10-oxide + H2O => 2 H+ + Benzo[A]Pyrene-9,10-Diol  (endoplasmic reticulum)
   Genes: EPHX1

9. Microsomal Epoxide Hydrolase (MAR04037), EC 3.3.2.9
   benzo[a]pyrene-9,10-oxide + H2O => 2 H+ + Benzo[A]Pyrene-9,10-Diol  (peroxisome)
   Genes: EPHX2

10. Unspecific Monooxygenase (MAR04039), EC 1.14.14.1
   7,12-dimethylbenz[a]anthracene + H+ + NADPH + O2 => H2O + NADP+ + 7,12-dimethylbenz[a]anthracene 3,4-oxide  (cytosol)
   Genes: CYP1B1

11. Microsomal Epoxide Hydrolase (MAR04043), EC 3.3.2.9
   H2O + 7,12-dimethylbenz[a]anthracene 3,4-oxide => trans-3,4-dihydro-3,4-dihydroxy-7,12-dimethylbenz[a]anthracene  (cytosol)
   Genes: EPHX1 or EPHX2

12. Unspecific Monooxygenase (MAR04049), EC 1.14.14.1
   H+ + NADPH + O2 + trans-3,4-dihydro-3,4-dihydroxy-7,12-dimethylbenz[a]anthracene => H2O + NADP+ + (1aalpha,2beta,3alpha,11calpha)-1a,2,3,11c-tetrahydro-6,11-dimethylbenzo[6,7]phenanthro[3,4-b]oxirene-2,3-diol  (cytosol)
   Genes: CYP1B1 or CYP1A1
   Evidence: PMID 8555413, 8674051

13. Unspecific Monooxygenase (MAR04041), EC 1.14.14.1
   7,12-dimethylbenz[a]anthracene + H+ + NADPH + O2 => H2O + NADP+ + 7,12-dimethylbenz[a]anthracene 3,4-oxide  (endoplasmic reticulum)
   Genes: CYP3A43 or CYP2D6 or CYP3A5 or CYP2C18 or CYP2E1 or CYP2J2 or CYP1B1 or CYP2C9 or CYP2C8 or CYP1A1 or CYP1A2 or CYP4B1 or CYP3A4 or CYP3A7 or CYP2S1 or CYP4F11 or CYP4F12 or CYP4F8 or CYP2B6 or CYP2F1 or CYP2A13 or CYP2A7 or CYP2A6

14. Microsomal Epoxide Hydrolase (MAR04045), EC 3.3.2.9
   H2O + 7,12-dimethylbenz[a]anthracene 3,4-oxide => trans-3,4-dihydro-3,4-dihydroxy-7,12-dimethylbenz[a]anthracene  (endoplasmic reticulum)
   Genes: EPHX1

15. Unspecific Monooxygenase (MAR04051), EC 1.14.14.1
   H+ + NADPH + O2 + trans-3,4-dihydro-3,4-dihydroxy-7,12-dimethylbenz[a]anthracene => H2O + NADP+ + (1aalpha,2beta,3alpha,11calpha)-1a,2,3,11c-tetrahydro-6,11-dimethylbenzo[6,7]phenanthro[3,4-b]oxirene-2,3-diol  (endoplasmic reticulum)
   Genes: CYP3A43 or CYP2D6 or CYP3A5 or CYP2E1 or CYP2J2 or CYP1B1 or CYP2C9 or CYP2C8 or CYP1A1 or CYP1A2 or CYP4B1 or CYP3A4 or CYP3A7 or CYP2S1 or CYP4F11 or CYP4Z1 or CYP4F12 or CYP4F8 or CYP2B6 or CYP2F1 or CYP2A13 or CYP2A7 or CYP2A6

16. Microsomal Epoxide Hydrolase (MAR04047), EC 3.3.2.9
   H2O + 7,12-dimethylbenz[a]anthracene 3,4-oxide => trans-3,4-dihydro-3,4-dihydroxy-7,12-dimethylbenz[a]anthracene  (peroxisome)
   Genes: EPHX2

17. Unspecific Monooxygenase (MAR04053), EC 1.14.14.1
   H+ + NADPH + O2 + Dibenzo[A,L]Pyrene => H2O + NADP+ + Dibenzo[A,L]Pyrene-11,12-Epoxide  (cytosol)

18. Microsomal Epoxide Hydrolase (MAR04057), EC 3.3.2.9
   H2O + Dibenzo[A,L]Pyrene-11,12-Epoxide => Dibenzo[A,L]Pyrene-11,12-Diol  (cytosol)
   Genes: EPHX2

19. Unspecific Monooxygenase (MAR04088), EC 1.14.14.1
   NADPH + O2 + Dibenzo[A,L]Pyrene-11,12-Diol => H+ + H2O + NADP+ + Dibenzo[A,L]Pyrene-11,12-Diol-13,14-Epoxide  (cytosol)

20. Unspecific Monooxygenase (MAR04055), EC 1.14.14.1
   H+ + NADPH + O2 + Dibenzo[A,L]Pyrene => H2O + NADP+ + Dibenzo[A,L]Pyrene-11,12-Epoxide  (endoplasmic reticulum)
   Genes: CYP3A43 or CYP2D6 or CYP3A5 or CYP2C18 or CYP2E1 or CYP2J2 or CYP1B1 or CYP2C9 or CYP2C8 or CYP1A1 or CYP1A2 or CYP4B1 or CYP3A4 or CYP3A7 or CYP2S1 or CYP4F11 or CYP4Z1 or CYP4F12 or CYP4F8 or CYP2B6 or CYP2F1 or CYP2A13 or CYP2A7 or CYP2A6

21. Microsomal Epoxide Hydrolase (MAR04074), EC 3.3.2.9
   H2O + Dibenzo[A,L]Pyrene-11,12-Epoxide => Dibenzo[A,L]Pyrene-11,12-Diol  (endoplasmic reticulum)
   Genes: EPHX1

22. Unspecific Monooxygenase (MAR04090), EC 1.14.14.1
   NADPH + O2 + Dibenzo[A,L]Pyrene-11,12-Diol => H+ + H2O + NADP+ + Dibenzo[A,L]Pyrene-11,12-Diol-13,14-Epoxide  (endoplasmic reticulum)
   Genes: CYP3A43 or CYP2D6 or CYP3A5 or CYP2C18 or CYP2E1 or CYP2J2 or CYP1B1 or CYP2C9 or CYP2C8 or CYP1A1 or CYP1A2 or CYP4B1 or CYP3A4 or CYP3A7 or CYP2S1 or CYP4F11 or CYP4Z1 or CYP4F12 or CYP4F8 or CYP2B6 or CYP2F1 or CYP2A13 or CYP2A7 or CYP2A6

23. Microsomal Epoxide Hydrolase (MAR04076), EC 3.3.2.9
   H2O + Dibenzo[A,L]Pyrene-11,12-Epoxide => Dibenzo[A,L]Pyrene-11,12-Diol  (peroxisome)
   Genes: EPHX2

24. chloride:hydrogen-peroxide oxidoreductase (hypochlorite-forming) (MAR06535), EC 1.11.1.7
   H2O + hypochlorite <=> chloride + H+ + H2O2  (cytosol)
   Genes: PRDX6 or EPX or LPO
   Evidence: PMID 10753880

25. peroxidase (hypochlorite) (MAR06536), EC 1.11.1.7
   H+ + hypochlorite + nitrite <=> H2O + nitryl-chloride  (cytosol)
   Genes: EPX or PXDN or LPO
   Evidence: PMID 9450756

26. Benzpyrene, NADPH:oxygen oxidoreductase (RH-hydroxylating or -epoxidizing) (MAR06992), EC 1.14.14.1
   benzo[a]pyrene + H+ + NADPH + O2 => benzo[a]pyrene-9,10-oxide + H2O + NADP+  (cytosol)
   Genes: CYP3A43 or CYP3A5 or CYP2C18 or CYP1B1 or CYP2C9 or CYP2C8 or CYP1A1 or CYP3A4 or CYP3A7 or CYP2C19

27. Microsomal Epoxide Hydrolase (MAR04033), EC 3.3.2.9
   benzo[a]pyrene-9,10-oxide + H2O => 2 H+ + Benzo[A]Pyrene-9,10-Diol  (cytosol)
   Genes: EPHX2

28. benzo[a]pyrene-9,10-oxide to 9-hydroxybenzo[a]pyrene conversion (MAR06997)
   benzo[a]pyrene-9,10-oxide => 9-hydroxybenzo[a]pyrene  (cytosol)

29. cytochrome P450 (9-hydroxybenzo[a]pyrene) (MAR07000), EC 1.14.14.1
   9-hydroxybenzo[a]pyrene + H+ + NADPH + O2 => 9-hydroxybenzo[a]pyrene-4,5-oxide + H2O + NADP+  (cytosol)
   Genes: CYP3A43 or CYP3A5 or CYP2C18 or CYP1B1 or CYP2C9 or CYP2C8 or CYP1A1 or CYP3A4 or CYP3A7 or CYP2C19

30. Benzpyrene,NADPH:oxygen oxidoreductase (RH-hydroxylating or -epoxidizing) (MAR06993), EC 1.14.14.1
   benzo[a]pyrene + H+ + NADPH + O2 => benzo[a]pyrene-7,8-oxide + H2O + NADP+  (cytosol)
   Genes: CYP3A43 or CYP3A5 or CYP2C18 or CYP1B1 or CYP2C9 or CYP2C8 or CYP1A1 or CYP3A4 or CYP3A7 or CYP2C19

31. benzo[a]pyrene-7,8-oxide hydrolase (MAR06996), EC 3.3.2.9
   benzo[a]pyrene-7,8-oxide + H2O <=> benzo[a]pyrene-7,8-diol  (cytosol)
   Genes: EPHX1

32. 7,8-dihydro-7-hydroxy-8-S-glutathionyl-benzo[a]pyrene hydrolase (MAR06998), EC 2.5.1.18
   benzo[a]pyrene-7,8-diol + GSH + H+ => 7,8-dihydro-7-hydroxy-8-S-glutathionyl-benzo[a]pyrene + H2O  (cytosol)
   Genes: MGST1 or GSTO2 or GSTP1 or MGST2 or GSTM1 or GSTM5 or GSTM3 or MGST3 or GSTO1 or GSTM4 or GSTA4 or GSTA3 or GSTA5 or GSTK1 or GSTM2 or GSTA1 or GSTA2

33. cytochrome P450 (benzo[a]pyrene-7,8-diol) (MAR06999), EC 1.14.14.1
   benzo[a]pyrene-7,8-diol + H+ + NADPH + O2 => benzo[a]pyrene-7,8-dihydrodiol-9,10-oxide + H2O + NADP+  (cytosol)
   Genes: CYP3A43 or CYP3A5 or CYP2C18 or CYP1B1 or CYP2C9 or CYP2C8 or CYP1A1 or CYP3A4 or CYP3A7 or CYP2C19

34. benzpyrene,NADPH:oxygen oxidoreductase (RH-hydroxylating or -epoxidizing) (MAR06994), EC 1.14.14.1
   benzo[a]pyrene + H+ + NADPH + O2 => benzo[a]pyrene-4,5-oxide + H2O + NADP+  (cytosol)
   Genes: CYP3A43 or CYP3A5 or CYP2C18 or CYP1B1 or CYP2C9 or CYP2C8 or CYP1A1 or CYP3A4 or CYP3A7 or CYP2C19

35. Microsomal Epoxide Hydrolase (MAR04027), EC 3.3.2.9
   benzo[a]pyrene-4,5-oxide + H2O => 2 H+ + Benzo[A]Pyrene-4,5-Diol  (cytosol)
   Genes: EPHX2

36. glutathione transferase (MAR06995), EC 2.5.1.18
   4,5-dihydro-4-hydroxy-5-S-glutathionyl-benzo[a]pyrene <=> benzo[a]pyrene-4,5-oxide + GSH + H+  (cytosol)
   Genes: MGST1 or GSTO2 or GSTP1 or MGST2 or GSTM1 or GSTM5 or GSTM3 or MGST3 or GSTO1 or GSTM4 or GSTA4 or GSTA3 or GSTA5 or GSTK1 or GSTM2 or GSTA1 or GSTA2

37. glutathione transferase (MAR07003), EC 2.5.1.18
   (1R,2S)-naphthalene 1,2-oxide + GSH => (1R)-hydroxy-(2R)-glutathionyl-1,2-dihydronaphthalene + H+  (cytosol)
   Genes: MGST1 or GSTO2 or GSTP1 or MGST2 or GSTM1 or GSTM5 or GSTM3 or MGST3 or GSTO1 or GSTM4 or GSTA4 or GSTA3 or GSTA5 or GSTK1 or GSTM2 or GSTA1 or GSTA2

38. glutathione transferase (MAR07013), EC 2.5.1.18
   (1S,2R)-naphthalene 1,2-oxide + GSH => (1S)-hydroxy-(2S)-glutathionyl-1,2-dihydronaphthalene + H+  (cytosol)
   Genes: MGST1 or GSTO2 or GSTP1 or MGST2 or GSTM1 or GSTM5 or GSTM3 or MGST3 or GSTO1 or GSTM4 or GSTA4 or GSTA3 or GSTA5 or GSTK1 or GSTM2 or GSTA1 or GSTA2

39. glutathione-S-transferase (MAR07022), EC 2.5.1.18
   aflatoxin B1-exo-8,9-epoxide + GSH + H+ => aflatoxin B1-exo-8,9-epoxide-GSH  (cytosol)
   Genes: MGST1 or GSTO2 or GSTP1 or MGST2 or GSTM1 or GSTM5 or GSTM3 or MGST3 or GSTO1 or GSTM4 or GSTA4 or GSTA3 or GSTA5 or GSTK1 or GSTM2 or GSTA1 or GSTA2

40. trichloroethene:glutathione S-(1,2-dichlorovinyl)transferase (MAR07029), EC 2.5.1.18
   GSH + trichloroethene => chloride + H+ + S-(1,2-dichlorovinyl)glutathione  (cytosol)
   Genes: MGST1 or GSTO2 or GSTP1 or MGST2 or GSTM1 or GSTM5 or GSTM3 or MGST3 or GSTO1 or GSTM4 or GSTA4 or GSTA3 or GSTA5 or GSTK1 or GSTM2 or GSTA1 or GSTA2

41. glutathione transferase (bromobenzene-3,4-oxide) (MAR07041), EC 2.5.1.18
   bromobenzene-3,4-oxide + GSH + H+ => 3,4-dihydro-3-hydroxy-4-S-glutathionyl bromobenzene  (cytosol)
   Genes: MGST1 or GSTO2 or GSTP1 or MGST2 or GSTM1 or GSTM5 or GSTM3 or MGST3 or GSTO1 or GSTM4 or GSTA4 or GSTA3 or GSTA5 or GSTK1 or GSTM2 or GSTA1 or GSTA2

42. glutathione transferase (bromobenzene-2,3-oxide) (MAR07050), EC 2.5.1.18
   bromobenzene-2,3-oxide + GSH + H+ => 2,3-dihydro-2-S-glutathionyl-3-hydroxy bromobenzene  (cytosol)
   Genes: MGST1 or GSTO2 or GSTP1 or MGST2 or GSTM1 or GSTM5 or GSTM3 or MGST3 or GSTO1 or GSTM4 or GSTA4 or GSTA3 or GSTA5 or GSTK1 or GSTM2 or GSTA1 or GSTA2

43. glutathione transferase (MAR07079), EC 2.5.1.18
   1-nitronaphthalene-5,6-oxide + GSH + H+ => 1-nitro-5-hydroxy-6-glutathionyl-5,6-dihydronaphthalene  (cytosol)
   Genes: MGST1 or GSTO2 or GSTP1 or MGST2 or GSTM1 or GSTM5 or GSTM3 or MGST3 or GSTO1 or GSTM4 or GSTA4 or GSTA3 or GSTA5 or GSTK1 or GSTM2 or GSTA1 or GSTA2

44. glutathione transferase (MAR07080), EC 2.5.1.18
   1-nitronaphthalene-5,6-oxide + GSH + H+ => 1-nitro-5-glutathionyl-6-hydroxy-5,6-dihydronaphthalene  (cytosol)
   Genes: MGST1 or GSTO2 or GSTP1 or MGST2 or GSTM1 or GSTM5 or GSTM3 or MGST3 or GSTO1 or GSTM4 or GSTA4 or GSTA3 or GSTA5 or GSTK1 or GSTM2 or GSTA1 or GSTA2

45. glutathione transferase (MAR07083), EC 2.5.1.18
   1-nitronaphthalene-7,8-oxide + GSH + H+ => 1-nitro-7-hydroxy-8-glutathionyl-7,8-dihydronaphthalene  (cytosol)
   Genes: MGST1 or GSTO2 or GSTP1 or MGST2 or GSTM1 or GSTM5 or GSTM3 or MGST3 or GSTO1 or GSTM4 or GSTA4 or GSTA3 or GSTA5 or GSTK1 or GSTM2 or GSTA1 or GSTA2

46. glutathione transferase (MAR07084), EC 2.5.1.18
   1-nitronaphthalene-7,8-oxide + GSH + H+ => 1-nitro-7-glutathionyl-8-hydroxy-7,8-dihydronaphthalene  (cytosol)
   Genes: MGST1 or GSTO2 or GSTP1 or MGST2 or GSTM1 or GSTM5 or GSTM3 or MGST3 or GSTO1 or GSTM4 or GSTA4 or GSTA3 or GSTA5 or GSTK1 or GSTM2 or GSTA1 or GSTA2

47. glutathione transferase (2,2-dichloroacetaldehyde) (MAR07089), EC 2.5.1.18
   2,2-dichloroacetaldehyde + GSH + H+ => S-(2,2-dichloro-1-hydroxy)ethyl glutathione  (cytosol)
   Genes: MGST1 or GSTO2 or GSTP1 or MGST2 or GSTM1 or GSTM5 or GSTM3 or MGST3 or GSTO1 or GSTM4 or GSTA4 or GSTA3 or GSTA5 or GSTK1 or GSTM2 or GSTA1 or GSTA2

48. glutathione transferase (MAR07092), EC 2.5.1.18
   1,1-dichloroethylene epoxide + GSH => 2-(S-glutathionyl)acetyl chloride + chloride + H+  (cytosol)
   Genes: MGST1 or GSTO2 or GSTP1 or MGST2 or GSTM1 or GSTM5 or GSTM3 or MGST3 or GSTO1 or GSTM4 or GSTA4 or GSTA3 or GSTA5 or GSTK1 or GSTM2 or GSTA1 or GSTA2

49. glutathione transferase (MAR07093), EC 2.5.1.18
   2-(S-glutathionyl)acetyl chloride + GSH => 2-(S-glutathionyl)acetyl glutathione + chloride + H+  (cytosol)
   Genes: MGST1 or GSTO2 or GSTP1 or MGST2 or GSTM1 or GSTM5 or GSTM3 or MGST3 or GSTO1 or GSTM4 or GSTA4 or GSTA3 or GSTA5 or GSTK1 or GSTM2 or GSTA1 or GSTA2

50. 2-(S-glutathionyl)acetyl glutathione hydrolysis (MAR07095)
   2-(S-glutathionyl)acetyl glutathione + H2O => 2-S-glutathionyl acetate + GSH  (cytosol)

51. chloroacetyl-chloride:glutathione S-chloroacetyltransferase (MAR07097), EC 2.5.1.18
   chloroacetyl chloride + GSH => chloride + H+ + S-(2-chloroacetyl)glutathione  (cytosol)
   Genes: MGST1 or GSTO2 or GSTP1 or MGST2 or GSTM1 or GSTM5 or GSTM3 or MGST3 or GSTO1 or GSTM4 or GSTA4 or GSTA3 or GSTA5 or GSTK1 or GSTM2 or GSTA1 or GSTA2

52. 2-bromoacetaldehyde:glutathione S-(formylmethyl)transferase (MAR07100), EC 2.5.1.18
   2-bromoacetaldehyde + GSH => 2 H+ + bromide + S-(formylmethyl)glutathione  (cytosol)
   Genes: MGST1 or GSTO2 or GSTP1 or MGST2 or GSTM1 or GSTM5 or GSTM3 or MGST3 or GSTO1 or GSTM4 or GSTA4 or GSTA3 or GSTA5 or GSTK1 or GSTM2 or GSTA1 or GSTA2

53. S-(formylmethyl)glutathione to S-(2-hydroxyethyl)glutathione conversion (MAR07106)
   3 H+ + S-(formylmethyl)glutathione => S-(2-hydroxyethyl)glutathione  (cytosol)

54. 1,2-dibromoethane:glutathione ethylenetransferase (episulfonium-forming) (MAR07103), EC 2.5.1.18
   1,2-dibromoethane + GSH => glutathione episulfonium ion + 2 H+ + 2 bromide  (cytosol)
   Genes: MGST1 or GSTO2 or GSTP1 or MGST2 or GSTT2B or GSTM1 or GSTM5 or GSTM3 or MGST3 or GSTO1 or GSTM4 or GSTA4 or GSTA3 or GSTA5 or GSTK1 or GSTM2 or GSTA1 or GSTA2

55. glutathione episulfonium ion hydrolysis (MAR07104)
   glutathione episulfonium ion + H2O => S-(2-hydroxyethyl)glutathione  (cytosol)

56. 2-(S-glutathionyl)acetyl chloride hydrolysis (MAR07094)
   2-(S-glutathionyl)acetyl chloride + H2O => 2-S-glutathionyl acetate + chloride + H+  (cytosol)

57. naphthalene, NADPH:oxygen oxidoreductase (RH-hydroxylating or -epoxidizing) (MAR07001), EC 1.14.14.1
   H+ + NADPH + naphthalene + O2 => (1R,2S)-naphthalene 1,2-oxide + H2O + NADP+  (cytosol)
   Genes: CYP3A43 or CYP3A5 or CYP2C18 or CYP1B1 or CYP2C9 or CYP2C8 or CYP1A1 or CYP3A4 or CYP3A7 or CYP2C19

58. (1R,2S)-naphthalene 1,2-oxide hydrolase (MAR07004), EC 3.3.2.9
   (1R,2S)-naphthalene 1,2-oxide + H2O => 1,2-dihydronaphthalene-1,2-diol  (cytosol)
   Genes: EPHX1

59. 1,2-Dihydronaphthalene-1,2-diol dehydrogenase (MAR07005), EC 1.3.1.20
   1,2-dihydronaphthalene-1,2-diol + NADP+ => H+ + NADPH + naphthalene-1,2-diol  (cytosol)
   Genes: DHDH or AKR1C2 or AKR1C1 or AKR1C3 or AKR1C4

60. naphthalene-1,2-diol to 1,2-naphthoquinone conversion (MAR07006)
   naphthalene-1,2-diol => 1,2-naphthoquinone + 2 H+  (cytosol)

61. 1,2-dihydronaphthalene-1,2-diol hydroxylation (MAR07007)
   1,2-dihydronaphthalene-1,2-diol + H+ + NADPH + O2 => 1,2-dihydroxy-3,4-epoxy-1,2,3,4-tetrahydronaphthalene + H2O + NADP+  (cytosol)

62. (1R,2S)-naphthalene 1,2-oxide to 1-naphthol conversion (MAR07008)
   (1R,2S)-naphthalene 1,2-oxide => 1-naphthol  (cytosol)

63. 1-naphthol hydroxylation (MAR07009)
   1-naphthol + H+ + NADPH + O2 => 1,4-dihydroxynaphthalene + H2O + NADP+  (cytosol)

64. 1,4-dihydroxynaphthalene to 1,4-naphthoquinone conversion (MAR07010)
   1,4-dihydroxynaphthalene => 1,4-naphthoquinone + 2 H+  (cytosol)

65. (1R,2S)-naphthalene 1,2-oxide to 2-naphthol conversion (MAR07011)
   (1R,2S)-naphthalene 1,2-oxide => 2-naphthol  (cytosol)

66. beta-Naphthol, NADPH:oxygen oxidoreductase (RH-hydroxylating or -epoxidizing) (MAR07012)
   2-naphthol + H+ + NADPH + O2 => H2O + NADP+ + naphthalene-1,2-diol  (cytosol)

67. Naphthalene, NADPH:oxygen oxidoreductase (RH-hydroxylating or -epoxidizing) (MAR07002), EC 1.14.14.1
   H+ + NADPH + naphthalene + O2 => (1S,2R)-naphthalene 1,2-oxide + H2O + NADP+  (cytosol)
   Genes: CYP3A43 or CYP3A5 or CYP2C18 or CYP1B1 or CYP2C9 or CYP2C8 or CYP1A1 or CYP3A4 or CYP3A7 or CYP2C19

68. (1S,2R)-naphthalene 1,2-oxide hydrolase (MAR07014), EC 3.3.2.9
   (1S,2R)-naphthalene 1,2-oxide + H2O => 1,2-dihydronaphthalene-1,2-diol  (cytosol)
   Genes: EPHX1

69. (1S,2R)-naphthalene 1,2-oxide to 1-naphthol conversion (MAR07015)
   (1S,2R)-naphthalene 1,2-oxide => 1-naphthol  (cytosol)

70. (1S,2R)-naphthalene 1,2-oxide to 2-naphthol conversion (MAR07016)
   (1S,2R)-naphthalene 1,2-oxide => 2-naphthol  (cytosol)

71. unspecific monooxygenase (aflatoxin B1) (MAR07017), EC 1.14.14.1
   aflatoxin B1 + H+ + NADPH + O2 => aflatoxin Q1 + H2O + NADP+  (cytosol)
   Genes: CYP3A43 or CYP3A5 or CYP2C18 or CYP1B1 or CYP2C9 or CYP2C8 or CYP1A1 or CYP3A4 or CYP3A7 or CYP2C19

72. cytochrome P450 (aflatoxin B1) (MAR07018), EC 1.14.14.1
   aflatoxin B1 + H+ + NADPH + O2 => aflatoxin M1 + H2O + NADP+  (cytosol)
   Genes: CYP1A2

73. unspecific monooxygenase (aflatoxin M1) (MAR07019), EC 1.14.14.1
   aflatoxin M1 + H+ + NADPH + O2 <=> aflatoxin M1-8,9-epoxide + H2O + NADP+  (cytosol)
   Genes: CYP3A43 or CYP3A5 or CYP1B1 or CYP2C9 or CYP2C8 or CYP1A1 or CYP3A4 or CYP3A7 or CYP2C19

74. cytochrome P450 (aflatoxin B1) (MAR07020), EC 1.14.14.1
   aflatoxin B1 + H+ + NADPH + O2 => aflatoxin B1-endo-8,9-epoxide + H2O + NADP+  (cytosol)
   Genes: CYP1A2

75. unspecific monooxygenase (aflatoxin B1) (MAR07021), EC 1.14.14.1
   aflatoxin B1 + H+ + NADPH + O2 => aflatoxin B1-exo-8,9-epoxide + H2O + NADP+  (cytosol)
   Genes: CYP3A43 or CYP3A5 or CYP1B1 or CYP2C9 or CYP2C8 or CYP1A1 or CYP3A4 or CYP3A7 or CYP2C19

76. epoxide hydrolase (MAR07023), EC 3.3.2.9
   aflatoxin B1-exo-8,9-epoxide + H2O => aflatoxin B1 diol  (cytosol)
   Genes: EPHX1

77. aflatoxin B1 diol to aflatoxin B1 dialdehyde conversion (MAR07024)
   aflatoxin B1 diol => aflatoxin B1 dialdehyde + H+  (cytosol)

78. D-arabinitol 4-dehydrogenase (aflatoxin B1 dialdehyde) (MAR07025), EC 1.1.1.11
   aflatoxin B1 dialdehyde + 2 H+ => 1,2,3,4-tetrahydro-alpha,7-dihydroxy-beta-(hydroxymethyl)-9-methoxy-3,4-dioxocyclopenta[c][1]benzopyran-6-propanal  (cytosol)
   Genes: AKR7A2 or AKR7A3

79. D-arabinitol 4-dehydrogenase (MAR07026), EC 1.1.1.11
   1,2,3,4-tetrahydro-alpha,7-dihydroxy-beta-(hydroxymethyl)-9-methoxy-3,4-dioxocyclopenta[c][1]benzopyran-6-propanal + 3 H+ => 6-[2,3-dihydroxy-1-(hydroxymethyl)propyl]-1,2-dihydro-7-hydroxy-9-methoxy-cyclopenta[c][1]benzopyran-3,4-dione  (cytosol)
   Genes: AKR7A2 or AKR7A3

80. D-arabinitol 4-dehydrogenase (aflatoxin B1 dialdehyde) (MAR07027), EC 1.1.1.11
   aflatoxin B1 dialdehyde + 2 H+ => alpha-(1,2-dihydroxyethyl)-1,2,3,4-tetrahydro-7-hydroxy-9-methoxy-3,4-dioxocyclopenta[c][1]benzopyran-6-acetaldehyde  (cytosol)
   Genes: AKR7A2 or AKR7A3

81. D-arabinitol 4-dehydrogenase (MAR07028), EC 1.1.1.11
   alpha-(1,2-dihydroxyethyl)-1,2,3,4-tetrahydro-7-hydroxy-9-methoxy-3,4-dioxocyclopenta[c][1]benzopyran-6-acetaldehyde + 3 H+ => 6-[2,3-dihydroxy-1-(hydroxymethyl)propyl]-1,2-dihydro-7-hydroxy-9-methoxy-cyclopenta[c][1]benzopyran-3,4-dione  (cytosol)
   Genes: AKR7A2 or AKR7A3

82. trichloroethene, NADPH:oxygen oxidoreductase (RH-hydroxylating or -epoxidizing) (MAR07030), EC 1.14.14.1
   H+ + NADPH + O2 + trichloroethene => H2O + NADP+ + TAG epoxide  (cytosol)
   Genes: CYP3A43 or CYP3A5 or CYP2C18 or CYP1B1 or CYP2C9 or CYP2C8 or CYP1A1 or CYP3A4 or CYP3A7 or CYP2C19

83. TAG epoxide to dichloroacetyl chloride conversion (MAR07031)
   TAG epoxide => dichloroacetyl chloride  (cytosol)

84. dichloroacetyl chloride hydroxylation (MAR07032)
   dichloroacetyl chloride + 2 NADPH + O2 => chloride + dichloroacetate + H2O + 2 NADP+  (cytosol)

85. trichloroethene, NADPH:oxygen oxidoreductase (RH-hydroxylating or -epoxidizing) (MAR07033), EC 1.14.14.1
   H+ + NADPH + O2 + trichloroethene => chloral + H2O + NADP+  (cytosol)
   Genes: CYP3A43 or CYP3A5 or CYP2C18 or CYP1B1 or CYP2C9 or CYP2C8 or CYP1A1 or CYP3A4 or CYP3A7 or CYP2C19

86. chloral hydrolysis (MAR07034)
   chloral + H2O => chloral hydrate  (cytosol)

87. Chloral:NAD(P)+ oxidoreductase (MAR07035), EC 1.2.1.5
   chloral hydrate + NAD+ => 2 H+ + NADH + trichloroacetate  (cytosol)
   Genes: ALDH3B1 or ALDH3A1 or ALDH3B2 or ALDH1A3

88. trichloroacetate reduction (MAR07037)
   NADPH + trichloroacetate => chloride + dichloroacetate + NADP+  (cytosol)

89. trichloroethanol:NAD+ oxidoreductase (MAR07038), EC 1.1.1.1
   chloral hydrate + H+ + NADH => H2O + NAD+ + trichloroethanol  (cytosol)
   Genes: ADH6 or ADH1A or ADH7 or ADH5 or ADH4 or ADH1C

90. trichloroethanol, NADPH:oxygen oxidoreductase (RH-hydroxylating or -epoxidizing) (MAR07036), EC 1.14.14.1
   H+ + 2 NADPH + 2 O2 + trichloroethanol => 3 H2O + 2 NADP+ + trichloroacetate  (cytosol)
   Genes: CYP3A43 or CYP3A5 or CYP2C18 or CYP1B1 or CYP2C9 or CYP2C8 or CYP1A1 or CYP3A4 or CYP3A7 or CYP2C19

91. UDP-glucuronate beta-D-glucuronosyltransferase (MAR07039), EC 2.4.1.17
   trichloroethanol + UDP-glucuronate => H+ + trichloroethanol glucuronide + UDP  (cytosol)
   Genes: UGT2B10 or UGT2A3 or UGT2B28 or UGT3A1 or UGT2B4 or UGT1A6 or UGT3A2 or UGT2B7 or UGT2A1 or UGT2B15 or UGT2B17 or UGT2B11 or UGT1A5 or UGT1A9 or UGT1A1 or UGT1A8 or UGT1A10 or UGT1A3 or UGT1A7 or UGT1A4

92. bromobenzene, NADPH:oxygen oxidoreductase (RH-hydroxylating or -epoxidizing) (MAR07040), EC 1.14.14.1
   bromobenzene + H+ + NADPH + O2 => bromobenzene-3,4-oxide + H2O + NADP+  (cytosol)
   Genes: CYP3A43 or CYP3A5 or CYP2C18 or CYP1B1 or CYP2C9 or CYP2C8 or CYP1A1 or CYP3A4 or CYP3A7 or CYP2C19

93. bromobenzene-3,4-oxide hydrolase (MAR07042), EC 3.3.2.9
   bromobenzene-3,4-oxide + H2O => bromobenzene-3,4-dihydrodiol  (cytosol)
   Genes: EPHX1

94. bromobenzene-3,4-dihydrodiol to 4-bromocatechol conversion (MAR07047)
   bromobenzene-3,4-dihydrodiol => 4-bromocatechol + 2 H+  (cytosol)

95. 4-bromocatechol to 4-bromo-3,5-cyclohexadiene-1,2-dione conversion (MAR07046)
   4-bromocatechol => 4-bromo-3,5-cyclohexadiene-1,2-dione + 2 H+  (cytosol)

96. bromobenzene-3,4-oxide to 4-bromophenol conversion (MAR07043)
   bromobenzene-3,4-oxide => 4-bromophenol  (cytosol)
   Evidence: PMID 6144485

97. 4-bromophenol, NADPH:oxygen oxidoreductase (RH-hydroxylating or -epoxidizing) (MAR07044), EC 1.14.14.1
   4-bromophenol + H+ + NADPH + O2 => 4-bromophenol-2,3-epoxide + H2O + NADP+  (cytosol)
   Genes: CYP2E1

98. 4-bromophenol-2,3-epoxide to 4-bromocatechol conversion (MAR07045)
   4-bromophenol-2,3-epoxide => 4-bromocatechol  (cytosol)
   Evidence: PMID 6145555

99. bromobenzene, NADPH:oxygen oxidoreductase (RH-hydroxylating or -epoxidizing) (MAR07048), EC 1.14.14.1
   bromobenzene + H+ + NADPH + O2 <=> bromobenzene-2,3-oxide + H2O + NADP+  (cytosol)
   Genes: CYP3A43 or CYP3A5 or CYP2C18 or CYP1B1 or CYP2C9 or CYP2C8 or CYP1A1 or CYP3A4 or CYP3A7 or CYP2C19

100. 2-bromophenol to bromobenzene-2,3-oxide conversion (MAR07049)
   2-bromophenol <=> bromobenzene-2,3-oxide  (cytosol)

101. bromobenzene-2,3-oxide hydrolase (MAR07051), EC 3.3.2.9
   bromobenzene-2,3-oxide + H2O => bromobenzene-2,3-dihydrodiol  (cytosol)
   Genes: EPHX1

102. unspecific monooxygenase (7,12-dimethylbenz[a]anthracene) (MAR07053), EC 1.14.14.1
   7,12-dimethylbenz[a]anthracene + H+ + NADPH + O2 => 7-hydroxymethyl-12-methylbenz[a]anthracene + H2O + NADP+  (cytosol)
   Genes: CYP3A43 or CYP3A5 or CYP1B1 or CYP2C9 or CYP2C8 or CYP1A1 or CYP3A4 or CYP3A7 or CYP2C19

103. sulfotransferase (MAR07057), EC 2.8.2.14
   7-hydroxymethyl-12-methylbenz[a]anthracene + PAPS => 7-hydroxymethyl-12-methylbenz[a]anthracene sulfate + PAP  (cytosol)
   Genes: SULT2A1

104. unspecific monooxygenase (7,12-dimethylbenz[a]anthracene) (MAR07054), EC 1.14.14.1
   7,12-dimethylbenz[a]anthracene + H+ + NADPH + O2 => 7,12-dimethylbenz[a]anthracene 5,6-oxide + H2O + NADP+  (cytosol)
   Genes: CYP3A43 or CYP3A5 or CYP2C18 or CYP1B1 or CYP2C9 or CYP2C8 or CYP1A1 or CYP3A4 or CYP3A7 or CYP2C19

105. microsomal epoxide hydrolase (MAR07058), EC 3.3.2.9
   7,12-dimethylbenz[a]anthracene 5,6-oxide + H2O => trans-5,6-dihydro-5,6-dihydroxy-7,12-dimethylbenz[a]anthracene  (cytosol)
   Genes: EPHX1

106. carbonyl reductase (MAR07059), EC 1.1.1.146, 1.1.1.184, 1.3.1.20
   4-(n-nitrosomethylamino)-1-(3-pyridyl)-1-butanone + H+ + NADPH => 4-(methylnitrosamino)-1-(3-pyridyl)-1-butanol + NADP+  (cytosol)
   Genes: DHDH or AKR1C2 or CBR1 or CBR3 or AKR1C1 or AKR1C3 or AKR1C4

107. cytochrome P450 (4-(methylnitrosamino)-1-(3-pyridyl)-1-butanol) (MAR07063), EC 1.14.14.1
   4-(methylnitrosamino)-1-(3-pyridyl)-1-butanol + H+ + NADPH + O2 => 1-(methylnitrosoamino)-4-(3-pyridinyl)-1,4-butanediol + H2O + NADP+  (cytosol)
   Genes: CYP2A13

108. 1-(methylnitrosoamino)-4-(3... to 5-(3-pyridyl)-2-hydroxytetrahyd... conversion (MAR07073)
   1-(methylnitrosoamino)-4-(3-pyridinyl)-1,4-butanediol => 5-(3-pyridyl)-2-hydroxytetrahydrofuran + N-nitrosomethanamine  (cytosol)

109. 5-(3-pyridyl)-2-hydroxytetrahydrofuran hydroxylation (MAR07074)
   5-(3-pyridyl)-2-hydroxytetrahydrofuran + NADPH + O2 => gamma-hydroxy-3-pyridinebutanoate + H2O + NADP+  (cytosol)

110. cytochrome P450 (4-(methylnitrosamino)-1-(3-pyridyl)-1-butanol) (MAR07064), EC 1.14.14.1
   4-(methylnitrosamino)-1-(3-pyridyl)-1-butanol + H+ + NADPH + O2 => alpha-[3-[(hydroxymethyl)nitrosoamino]propyl]-3-pyridinemethanol + H2O + NADP+  (cytosol)
   Genes: CYP2A13

111. alpha-[3-[(hydroxymethyl)nitros... to alpha-[3-(nitrosoamino)propyl]... conversion (MAR07077)
   alpha-[3-[(hydroxymethyl)nitrosoamino]propyl]-3-pyridinemethanol => alpha-[3-(nitrosoamino)propyl]-3-pyridinemethanol + formaldehyde  (cytosol)

112. alpha-[3-(nitrosoamino)propyl]... to 1-(3-pyridinyl)-1,4-butanediol conversion (MAR07075)
   alpha-[3-(nitrosoamino)propyl]-3-pyridinemethanol => 1-(3-pyridinyl)-1,4-butanediol + nitrogen  (cytosol)

113. 1-(3-pyridinyl)-1,4-butanediol hydroxylation (MAR07076)
   1-(3-pyridinyl)-1,4-butanediol + NADPH + O2 => gamma-hydroxy-3-pyridinebutanoate + 2 H+ + H2O + NADP+  (cytosol)

114. glucuronosyltransferase (4-(methylnitrosamino)-1-(3-pyridyl)-1-butanol) (MAR07065), EC 2.4.1.17
   4-(methylnitrosamino)-1-(3-pyridyl)-1-butanol + UDP-glucuronate => 4-(methylnitrosamino)-1-(3-pyridyl)-1-butanol glucuronide + UDP  (cytosol)
   Genes: UGT2B10 or UGT2A3 or UGT2B28 or UGT3A1 or UGT2B4 or UGT1A6 or UGT3A2 or UGT2B7 or UGT2A1 or UGT2B15 or UGT2B17 or UGT2B11 or UGT1A5 or UGT1A9 or UGT1A1 or UGT1A8 or UGT1A10 or UGT1A3 or UGT1A7 or UGT1A4

115. glucuronosyltransferase (4-(methylnitrosamino)-1-(3-pyridyl)-1-butanol) (MAR07066), EC 2.4.1.17
   4-(methylnitrosamino)-1-(3-pyridyl)-1-butanol + UDP-glucuronate => NNAL-N-glucuronide + UDP  (cytosol)
   Genes: UGT2B10 or UGT2A3 or UGT2B28 or UGT3A1 or UGT2B4 or UGT1A6 or UGT3A2 or UGT2B7 or UGT2A1 or UGT2B15 or UGT2B17 or UGT2B11 or UGT1A5 or UGT1A9 or UGT1A1 or UGT1A8 or UGT1A10 or UGT1A3 or UGT1A7 or UGT1A4

116. 4-(methylnitrosamino)-1-(3-pyridyl)-1-butanol hydroxylation (MAR07067)
   4-(methylnitrosamino)-1-(3-pyridyl)-1-butanol + H+ + NADPH + O2 => 4-(methylnitrosamino)-1-(3-pyridyl-N-oxide)-1-butanol + H2O + NADP+  (cytosol)

117. unspecific monooxygenase (4-(n-nitrosomethylamino)-1-(3-pyridyl)-1-butanone) (MAR07060), EC 1.14.14.1
   4-(n-nitrosomethylamino)-1-(3-pyridyl)-1-butanone + H+ + NADPH + O2 => 4-[(hydroxymethyl)nitrosoamino]-1-(3-pyridinyl)-1-butanone + H2O + NADP+  (cytosol)
   Genes: CYP3A43 or CYP3A5 or CYP2C18 or CYP1B1 or CYP2C9 or CYP2C8 or CYP1A1 or CYP3A4 or CYP3A7 or CYP2C19

118. 4-[(hydroxymethyl)nitrosoamino]... to 4-(nitrosoamino)-1-(3... conversion (MAR07068)
   4-[(hydroxymethyl)nitrosoamino]-1-(3-pyridinyl)-1-butanone => 4-(nitrosoamino)-1-(3-pyridinyl)-1-butanone + formaldehyde  (cytosol)

119. 4-(nitrosoamino)-1-(3... to 4-hydroxy-1-(3-pyridinyl)-1... conversion (MAR07069)
   4-(nitrosoamino)-1-(3-pyridinyl)-1-butanone => 4-hydroxy-1-(3-pyridinyl)-1-butanone + nitrogen  (cytosol)

120. 4-hydroxy-1-(3-pyridinyl)-1-butanone hydroxylation (MAR07070)
   4-hydroxy-1-(3-pyridinyl)-1-butanone + NADPH + O2 => 3-succinoylpyridine + H+ + H2O + NADP+  (cytosol)

121. unspecific monooxygenase (4-(n-nitrosomethylamino)-1-(3-pyridyl)-1-butanone) (MAR07061), EC 1.14.14.1
   4-(n-nitrosomethylamino)-1-(3-pyridyl)-1-butanone + H+ + NADPH + O2 => 4-hydroxy-4-(methylnitrosoamino)-1-(3-pyridinyl)-1-butanone + H2O + NADP+  (cytosol)
   Genes: CYP2D6 or CYP2E1 or CYP2A13 or CYP2A7 or CYP2A6

122. 4-hydroxy-4-(methylnitrosoamino... to 4-oxo-1-(3-pyridyl)-1-butanone conversion (MAR07071)
   4-hydroxy-4-(methylnitrosoamino)-1-(3-pyridinyl)-1-butanone => 4-oxo-1-(3-pyridyl)-1-butanone + N-nitrosomethanamine  (cytosol)

123. 4-oxo-1-(3-pyridyl)-1-butanone hydroxylation (MAR07072)
   4-oxo-1-(3-pyridyl)-1-butanone + H+ + NADPH + O2 => 3-succinoylpyridine + H2O + NADP+  (cytosol)

124. 4-(n-nitrosomethylamino)-1-(3-pyridyl)-1-butanone hydroxylation (MAR07062)
   4-(n-nitrosomethylamino)-1-(3-pyridyl)-1-butanone + H+ + NADPH + O2 => 4-(methylnitrosamino)-1-(1-oxido-3-pyridinyl)-1-butanone + H2O + NADP+  (cytosol)

125. cytochrome P450 (1-nitronaphthalene) (MAR07078), EC 1.14.14.1
   1-nitronaphthalene + 2 H+ + NADPH + O2 => 1-nitronaphthalene-5,6-oxide + H2O + NADP+  (cytosol)
   Genes: CYP3A43 or CYP3A5 or CYP2C18 or CYP1B1 or CYP2C9 or CYP2C8 or CYP1A1 or CYP3A4 or CYP3A7 or CYP2C19

126. 1-nitronaphthalene-5,6-oxide hydrolase (MAR07081), EC 3.3.2.9
   1-nitronaphthalene-5,6-oxide + H2O => 1-nitro-5,6-dihydroxy-dihydronaphthalene  (cytosol)
   Genes: EPHX1

127. cytochrome P450 (1-nitronaphthalene) (MAR07082), EC 1.14.14.1
   1-nitronaphthalene + 2 H+ + NADPH + O2 => 1-nitronaphthalene-7,8-oxide + H2O + NADP+  (cytosol)
   Genes: CYP3A43 or CYP3A5 or CYP2C18 or CYP1B1 or CYP2C9 or CYP2C8 or CYP1A1 or CYP3A4 or CYP3A7 or CYP2C19

128. 1-nitronaphthalene to 1-nitrosonaphthalene conversion (MAR07085)
   1-nitronaphthalene + 3 H+ => 1-nitrosonaphthalene + H2O  (cytosol)

129. 1-nitrosonaphthalene to N-hydroxy-1-aminonaphthalene conversion (MAR07086)
   1-nitrosonaphthalene + 2 H+ => N-hydroxy-1-aminonaphthalene  (cytosol)

130. N-hydroxy-1-aminonaphthalene to 1-naphthylamine conversion (MAR07087)
   2 H+ + N-hydroxy-1-aminonaphthalene => 1-naphthylamine + H2O  (cytosol)

131. cytochrome P450 (1,1-dichloroethylene) (MAR07088), EC 1.14.14.1
   1,1-dichloroethylene + H+ + NADPH + O2 => 2,2-dichloroacetaldehyde + H2O + NADP+  (cytosol)
   Genes: CYP3A43 or CYP3A5 or CYP2C18 or CYP1B1 or CYP2C9 or CYP2C8 or CYP1A1 or CYP3A4 or CYP3A7 or CYP2C19

132. 2,2-dichloroacetaldehyde hydrolysis (MAR07090)
   2,2-dichloroacetaldehyde + H2O => 2,2-dichloro-1,1-ethanediol  (cytosol)

133. cytochrome P450 (1,1-dichloroethylene) (MAR07091), EC 1.14.14.1
   1,1-dichloroethylene + H+ + NADPH + O2 => 1,1-dichloroethylene epoxide + H2O + NADP+  (cytosol)
   Genes: CYP3A43 or CYP3A5 or CYP2C18 or CYP1B1 or CYP2C9 or CYP2C8 or CYP1A1 or CYP3A4 or CYP3A7 or CYP2C19

134. cytochrome P450 (1,1-dichloroethylene) (MAR07096), EC 1.14.14.1
   1,1-dichloroethylene + H+ + NADPH + O2 => chloroacetyl chloride + H2O + NADP+  (cytosol)
   Genes: CYP3A43 or CYP3A5 or CYP1B1 or CYP2C9 or CYP2C8 or CYP1A1 or CYP3A4 or CYP3A7 or CYP2C19

135. chloroacetyl chloride hydrolysis (MAR07098)
   chloroacetyl chloride + H2O => chloride + chloroacetic acid + 2 H+  (cytosol)

136. 1,2-dibromoethane,NADPH:oxygen oxidoreductase (RH-hydroxylating or -epoxidizing) (MAR07099), EC 1.14.14.1
   1,2-dibromoethane + NADPH + O2 => 2-bromoacetaldehyde + H2O + bromide + NADP+  (cytosol)
   Genes: CYP2E1

137. aryl sulfotransferase (PAPS) (MAR07688), EC 2.8.2.1
   PAPS + PNP => 4-nitrophenyl-sulfate + H+ + PAP  (cytosol)
   Genes: SULT1A1 or SULT1A2 or SULT1A4 or SULT1A3

138. cytochrome P450 (debrisoquin) (MAR08032), EC 1.14.13.-
   debrisoquin + H+ + NADPH + O2 => 4-hydroxy-debrisoquine + H2O + NADP+  (cytosol)
   Genes: CYP2C9 or CYP2C19

139. cytochrome P450 (PNP) (MAR08034), EC 1.14.13.-
   H+ + NADPH + O2 + PNP => 4-nitrocatechol + H2O + NADP+  (cytosol)
   Genes: CYP2E1 or CYP3A4
   Evidence: PMID 9348445

140. alkane 1-monooxygenase (lauric acid) (MAR08036), EC 1.14.15.3
   H+ + lauric acid + NADPH + O2 => 12-hydroxydodecanoic acid + H2O + NADP+  (cytosol)
   Genes: CYP4A22 or CYP4A11

141. alkane 1-monooxygenase (myristic acid) (MAR08037), EC 1.14.15.3
   H+ + myristic acid + NADPH + O2 => 14-hydroxytetradecanoic acid + H2O + NADP+  (cytosol)
   Genes: CYP4A22 or CYP4A11

142. Hexadecanoic acid:fatty acid omega-hydroxylase (MAR08038), EC 1.14.15.3
   H+ + NADPH + O2 + palmitate => 16-hydroxyhexadecanoic acid + H2O + NADP+  (cytosol)
   Genes: CYP4A22 or CYP4A11 or CYP4V2
   Evidence: PMID 19661213

143. unspecific monooxygenase (coumarin) (MAR08040), EC 1.14.14.1
   coumarin + H+ + NADPH + O2 => H2O + NADP+ + umbelliferone  (cytosol)
   Genes: CYP2A13 or CYP2A7 or CYP2A6

144. cytochrome P450 (antipyrine) (MAR08043), EC 1.14.14.1
   antipyrine + H+ + NADPH + 0.5 O2 => edaravone + methanol + NADP+  (cytosol)
   Genes: CYP2C18

145. cytochrome P450 (omeprazole) (MAR08046), EC 1.14.13.-
   H+ + NADPH + O2 + omeprazole => 5-hydroxy-omeprazole + H2O + NADP+  (cytosol)
   Genes: CYP2C19

146. cytochrome P450 (paclitaxel) (MAR08049), EC 1.14.14.1
   H+ + NADPH + O2 + paclitaxel => 6-hydroxypaclitaxel + H2O + NADP+  (cytosol)
   Genes: CYP2C8

147. cytochrome P450 (tolbutamide) (MAR08052), EC 1.14.13.-
   H+ + NADPH + O2 + tolbutamide => 4-hydroxy-tolbutamide + H2O + NADP+  (cytosol)
   Genes: CYP2C9

148. cytochrome P450 (nifedipine) (MAR08055), EC 1.14.13.32
   H+ + NADPH + nifedipine + O2 => H2O + hydroxy-nifedipine + NADP+  (cytosol)
   Genes: CYP3A4

149. cytochrome P450 (ebastine) (MAR08059), EC 1.14.14.1
   ebastine + H+ + NADPH + O2 => H2O + hydroxylated-ebastine + NADP+  (endoplasmic reticulum)
   Genes: CYP4F12

150. (R)-limonene 6-monooxygenase (limonene) (MAR08596), EC 1.14.14.53
   H+ + limonene + NADPH + O2 => (-)-trans-carveol + H2O + NADP+  (cytosol)
   Genes: CYP2C9 or CYP2C19

151. cytochrome P450 (limonene) (MAR08598), EC 1.14.14.-
   H+ + limonene + NADPH + O2 => H2O + NADP+ + perillyl alcohol  (cytosol)
   Genes: CYP2C9 or CYP2C19

152. cytochrome P450 ((+)-alpha-pinene) (MAR08601), EC 1.14.14.-
   (+)-alpha-pinene + H+ + NADPH + O2 => alpha-pinene-oxide + H2O + NADP+  (cytosol)
   Genes: CYP2C9 or CYP2C19

153. 4-nitrophenyl phosphate phosphohydrolase (MAR09569), EC 3.1.3.1, 3.1.3.2, 3.1.3.41
   4-nitrophenyl-phosphate + H2O => Pi + PNP  (extracellular)
   Genes: ACP3 or ACP5 or ACP2 or ACP4 or PXYLP1 or ALPL or ACP6 or ALPP or ALPG or ALPI
   Evidence: PMID 11797369, 1730777, 388794

Boundary reactions, extracellular, leaves the system: lovastatin-hydroxyacid form; pitavastatin-M13.